A KEGG organism pathway
Organism: Acetobacter pasteurianus IFO 3283-07 (Prokaryotes > Bacteria > Alphaproteobacteria > Acetobacter) (part 5 of 7)
Projected from a reference pathway through KEGG orthologs, so not all of it need apply to this organism.

Reaction sequence 71 (genes listed for only part of it):
(2) D-glycero-beta-D-manno-Heptose 7-phosphate <=> D-glycero-beta-D-manno-Heptose 1,7-bisphosphate. ATP + D-glycero-beta-D-manno-Heptose 7-phosphate <=> ADP + D-glycero-beta-D-manno-Heptose 1,7-bisphosphate (R05646, EC 2.7.1.167). Catalysed by D-beta-D-heptose 7-phosphate kinase / D-beta-D-heptose 1-phosphate adenosyltransferase: APA07_06890.
(3) D-glycero-beta-D-manno-Heptose 1,7-bisphosphate <=> D-glycero-beta-D-manno-Heptose 1-phosphate. Reaction R05647. No gene is listed for this step.
(4) D-glycero-beta-D-manno-Heptose 1-phosphate <=> ADP-D-glycero-beta-D-manno-heptose. ATP + D-glycero-beta-D-manno-Heptose 1-phosphate <=> Diphosphate + ADP-D-glycero-beta-D-manno-heptose (R05644, EC 2.7.7.70). Catalysed by D-beta-D-heptose 7-phosphate kinase / D-beta-D-heptose 1-phosphate adenosyltransferase: APA07_06890.
(5) ADP-D-glycero-beta-D-manno-heptose <=> ADP-L-glycero-beta-D-manno-heptose (R05176, EC 5.1.3.20). Catalysed by ADP-L-glycero-D-manno-heptose 6-epimerase: APA07_22980.

Reaction sequence 72 (genes listed for only part of it):
(1) Tetrahydrofolate <=> 5,10-Methylenetetrahydrofolate. 5,10-Methylenetetrahydrofolate + Glycine + H2O <=> Tetrahydrofolate + L-Serine (R00945, EC 2.1.2.1). Catalysed by glycine hydroxymethyltransferase: APA07_19360.
(2) 5,10-Methylenetetrahydrofolate <=> 5,10-Methenyltetrahydrofolate. 5,10-Methylenetetrahydrofolate + NADP+ <=> 5,10-Methenyltetrahydrofolate + NADPH (R01220, EC 1.5.1.5). Catalysed by methylenetetrahydrofolate dehydrogenase (NADP+) / methenyltetrahydrofolate cyclohydrolase: APA07_02250.
(3) 5,10-Methenyltetrahydrofolate <=> 10-Formyltetrahydrofolate. 5,10-Methenyltetrahydrofolate + H2O <=> 10-Formyltetrahydrofolate + H+ (R01655, EC 3.5.4.9). Catalysed by methylenetetrahydrofolate dehydrogenase (NADP+) / methenyltetrahydrofolate cyclohydrolase: APA07_02250.
(4) 10-Formyltetrahydrofolate <=> Tetrahydrofolate. Reaction R00943. No gene is listed for this step.

Reaction sequence 73 (genes listed for only part of it):
(1) Pyruvate <=> (R)-2-Methylmalate. Reaction R07399. No gene is listed for this step.
(2) (R)-2-Methylmalate <=> 2-Methylmaleate. (R)-2-Methylmalate <=> 2-Methylmaleate + H2O (R03896, EC 4.2.1.35). Catalysed by 3-isopropylmalate/(R)-2-methylmalate dehydratase large subunit: APA07_17130; 3-isopropylmalate/(R)-2-methylmalate dehydratase small subunit: APA07_17120.
(3) 2-Methylmaleate <=> D-erythro-3-Methylmalate. 2-Methylmaleate + H2O <=> D-erythro-3-Methylmalate (R03898, EC 4.2.1.35). Catalysed by 3-isopropylmalate/(R)-2-methylmalate dehydratase large subunit: APA07_17130; 3-isopropylmalate/(R)-2-methylmalate dehydratase small subunit: APA07_17120.
(4) D-erythro-3-Methylmalate <=> 2-Oxobutanoate. 2-Oxobutanoate + CO2 + NADH + H+ <=> D-erythro-3-Methylmalate + NAD+ (R00994, EC 1.1.1.85). Catalysed by 3-isopropylmalate dehydrogenase: APA07_17110.

Reaction sequence 74 (genes listed for only part of it):
(1) 5-(2-Hydroxyethyl)-4-methylthiazole <=> 4-Methyl-5-(2-phosphooxyethyl)thiazole. Reaction R04448. No gene is listed for this step.
(2) New starting compound: 4-Amino-5-hydroxymethyl-2-methylpyrimidine <=> 4-Amino-2-methyl-5-(phosphooxymethyl)pyrimidine. ATP + 4-Amino-5-hydroxymethyl-2-methylpyrimidine <=> ADP + 4-Amino-2-methyl-5-(phosphooxymethyl)pyrimidine (R03471, EC 2.7.1.49). Catalysed by hydroxymethylpyrimidine/phosphomethylpyrimidine kinase: APA07_13250.
(3) 4-Amino-2-methyl-5-(phosphooxymethyl)pyrimidine <=> 4-Amino-5-hydroxymethyl-2-methylpyrimidine diphosphate. Reaction R04509 (APA07_13250), as in step 7 of reaction sequence 60.
(4) 4-Amino-5-hydroxymethyl-2-methylpyrimidine diphosphate + 4-Methyl-5-(2-phosphooxyethyl)thiazole <=> Thiamin monophosphate. 4-Amino-5-hydroxymethyl-2-methylpyrimidine diphosphate + 4-Methyl-5-(2-phosphooxyethyl)thiazole <=> Diphosphate + Thiamin monophosphate (R03223, EC 2.5.1.3). Catalysed by thiamine-phosphate pyrophosphorylase: APA07_02610, APA07_11030.

Reaction sequence 75 (genes listed for only part of it):
(1) Dimethylallyl diphosphate + Isopentenyl diphosphate <=> Geranyl diphosphate. Dimethylallyl diphosphate + Isopentenyl diphosphate <=> Diphosphate + Geranyl diphosphate (R01658, EC 2.5.1.1). Catalysed by farnesyl diphosphate synthase: APA07_14930.
(2) Geranyl diphosphate + Isopentenyl diphosphate <=> trans,trans-Farnesyl diphosphate. Geranyl diphosphate + Isopentenyl diphosphate <=> Diphosphate + trans,trans-Farnesyl diphosphate (R02003, EC 2.5.1.10). Catalysed by farnesyl diphosphate synthase: APA07_14930.
(3) trans,trans-Farnesyl diphosphate + Isopentenyl diphosphate <=> Geranylgeranyl diphosphate. Reaction R02061. No gene is listed for this step.

Reaction sequence 76 (genes listed for only part of it):
(1) alpha-D-Glucose <=> alpha-D-Glucose 6-phosphate. Reaction R01786 or R02189. No gene is listed for this step.
(2) alpha-D-Glucose 6-phosphate <=> D-Glucose 1-phosphate. D-Glucose 1-phosphate <=> alpha-D-Glucose 6-phosphate (R00959, EC 5.4.2.2). Catalysed by phosphoglucomutase: APA07_15810.
(3) D-Glucose 1-phosphate <=> UDP-glucose. UTP + D-Glucose 1-phosphate <=> Diphosphate + UDP-glucose (R00289, EC 2.7.7.9). Catalysed by UTP--glucose-1-phosphate uridylyltransferase: APA07_11170.

Reaction sequence 77 (genes listed for only part of it):
(1) Palmitoyl-CoA + L-Serine <=> 3-Dehydrosphinganine. Palmitoyl-CoA + L-Serine <=> 3-Dehydrosphinganine + CoA + CO2 (R01281, EC 2.3.1.50). Catalysed by serine palmitoyltransferase: APA07_16060.
(2) 3-Dehydrosphinganine <=> Sphinganine. Sphinganine + NADP+ <=> 3-Dehydrosphinganine + NADPH + H+ (R02978, EC 1.1.1.102). Catalysed by 3-dehydrosphinganine reductase: APA07_43160.
(3) Sphinganine <=> Dihydroceramide. Reaction R06517. No gene is listed for this step.
(4) Dihydroceramide <=> N-Acylsphingosine. Reaction R06519. No gene is listed for this step.

Further reactions:
- 3-Oxopropanoate <=> 3-Hydroxypropanoate. 3-Hydroxypropanoate + NADP+ <=> 3-Oxopropanoate + NADPH + H+ (R09289, EC 1.1.1.-). Catalysed by 3-hydroxypropanoate dehydrogenase: APA07_00160; 3-hydroxy acid dehydrogenase / malonic semialdehyde reductase: APA07_05540.
- Propenoyl-CoA <=> Propanoyl-CoA. Propanoyl-CoA + NADP+ <=> Propenoyl-CoA + NADPH + H+ (R00919, EC 1.3.1.-). Catalysed by acrylyl-CoA reductase (NADPH): APA07_03250.
- Phosphoenolpyruvate <=> Oxaloacetate. Orthophosphate + Oxaloacetate <=> H2O + Phosphoenolpyruvate + CO2 (R00345, EC 4.1.1.31). Catalysed by phosphoenolpyruvate carboxylase: APA07_16650.
- 2-Oxoglutarate <=> L-Glutamate. L-Glutamate + NADP+ + H2O <=> 2-Oxoglutarate + Ammonia + NADPH + H+ (R00248, EC 1.4.1.13). Catalysed by glutamate synthase (NADPH) large chain: APA07_19810; glutamate synthase (NADPH) small chain: APA07_19820.
- Geranylgeranyl diphosphate <=> Prephytoene diphosphate. 2 Geranylgeranyl diphosphate <=> Diphosphate + Prephytoene diphosphate (R02065, EC 2.5.1.32). Catalysed by 15-cis-phytoene synthase: APA07_17430.
- Prephytoene diphosphate <=> 15-cis-Phytoene. Prephytoene diphosphate <=> Diphosphate + 15-cis-Phytoene (R04218, EC 2.5.1.32). Catalysed by 15-cis-phytoene synthase: APA07_17430.
- 5-Aminopentanoate <=> 5-Oxopentanoate. 5-Aminopentanoate + 2-Oxoglutarate <=> 5-Oxopentanoate + L-Glutamate (R02274, EC 2.6.1.48). Catalysed by 4-aminobutyrate aminotransferase / (S)-3-amino-2-methylpropionate transaminase / 5-aminovalerate transaminase: APA07_25330.
- 5-Oxopentanoate <=> Glutarate. 5-Oxopentanoate + NAD+ + H2O <=> Glutarate + NADH + H+ (R02401, EC 1.2.1.20). Catalysed by succinate-semialdehyde dehydrogenase / glutarate-semialdehyde dehydrogenase: APA07_00240, APA07_13150, APA07_20540, APA07_22400, APA07_40440.
- Delta1-Piperideine-2-carboxylate <=> L-Pipecolate. L-Pipecolate + NADP+ <=> Delta1-Piperideine-2-carboxylate + NADPH + H+ (R02203, EC 1.5.1.1). Catalysed by 1-piperideine-2-carboxylate/1-pyrroline-2-carboxylate reductase [NAD(P)H]: APA07_08140.
- D-Glycerate <=> 2-Phospho-D-glycerate. D-Glycerate + ATP <=> 2-Phospho-D-glycerate + ADP (R08572, EC 2.7.1.165). Catalysed by glycerate 2-kinase: APA07_00840, APA07_05700.
- 2-Phosphoglycolate <=> Glycolate. 2-Phosphoglycolate + H2O <=> Glycolate + Orthophosphate (R01334, EC 3.1.3.18). Catalysed by phosphoglycolate phosphatase: APA07_16140.
- Demethylmenaquinol <=> Menaquinol. Demethylmenaquinol + S-Adenosyl-L-methionine <=> Menaquinol + S-Adenosyl-L-homocysteine (R09736, EC 2.1.1.163). Catalysed by demethylmenaquinone methyltransferase / 2-methoxy-6-polyprenyl-1,4-benzoquinol methylase: APA07_12350.
- (GlcNAc)4 (Man)3 (Asn)1 <=> (GlcNAc)5 (Man)3 (Asn)1. UDP-N-acetyl-D-glucosamine + G00015 <=> UDP + G00019 (R05986, EC 2.4.1.144). Catalysed by beta-1,4-mannosyl-glycoprotein beta-1,4-N-acetylglucosaminyltransferase: APA07_18270.
- Coproporphyrin III <=> Fe-coproporphyrin III. Fe-coproporphyrin III + 2 H+ <=> Coproporphyrin III + Fe2+ (R11329, EC 4.99.1.9). Catalysed by protoporphyrin/coproporphyrin ferrochelatase: APA07_25420.
- L-Leucine <=> 4-Methyl-2-oxopentanoate. L-Leucine + 2-Oxoglutarate <=> 4-Methyl-2-oxopentanoate + L-Glutamate (R01090, EC 2.6.1.42). Catalysed by branched-chain amino acid aminotransferase: APA07_19460, APA07_21420.
- Oxaloacetate <=> L-Aspartate. L-Aspartate + 2-Oxoglutarate <=> Oxaloacetate + L-Glutamate (R00355, EC 2.6.1.1). Catalysed by aspartate aminotransferase: APA07_19530, APA07_19540, APA07_20750.
- Glycine <=> 5-Aminolevulinate. Succinyl-CoA + Glycine <=> 5-Aminolevulinate + CoA + CO2 (R00830, EC 2.3.1.37). Catalysed by 5-aminolevulinate synthase: APA07_00410.
- Sirohydrochlorin <=> Siroheme. Siroheme + 2 H+ <=> Fe2+ + Sirohydrochlorin (R02864, EC 4.99.1.4). Catalysed by uroporphyrin-III C-methyltransferase / precorrin-2 dehydrogenase / sirohydrochlorin ferrochelatase: APA07_21940.
- N-Acetyl-L-citrulline <=> L-Citrulline. N-Acetyl-L-citrulline + H2O <=> Acetate + L-Citrulline (R09107, EC 3.5.1.16). Catalysed by acetylornithine deacetylase: argE.
- Anthraniloyl-CoA <=> 2-Methylquinolin-4-ol. Anthraniloyl-CoA + 2 Malonyl-CoA <=> 2-Methylquinolin-4-ol + 3 CO2 + 3 CoA (R12049, EC 2.3.1.-). Catalysed by acyl carrier protein: APA07_11740, APA07_16050.
- Indoleglycerol phosphate <=> Indole. Indoleglycerol phosphate <=> Indole + D-Glyceraldehyde 3-phosphate (R02340, EC 4.2.1.20). Catalysed by tryptophan synthase alpha chain: APA07_03120; tryptophan synthase beta chain: APA07_03110.
- Acetate <=> Acetyl-CoA. ATP + Acetate + CoA <=> AMP + Diphosphate + Acetyl-CoA (R00235, EC 6.2.1.1). Catalysed by acetyl-CoA synthetase: APA07_03620, APA07_07080.
- L-Gulonate <=> L-Gulono-1,4-lactone. L-Gulono-1,4-lactone + H2O <=> L-Gulonate (R02933, EC 3.1.1.17). Catalysed by gluconolactonase: APA07_06170.
- 5-Aminopentanal <=> 5-Aminopentanoate. 5-Aminopentanal + NAD+ + H2O <=> 5-Aminopentanoate + NADH + H+ (R12215, EC 1.2.1.19). Catalysed by aminobutyraldehyde dehydrogenase: APA07_22210.
- L-Tryptophan <=> Tryptamine. L-Tryptophan <=> Tryptamine + CO2 (R00685, EC 4.1.1.105, 4.1.1.28). Catalysed by aromatic-L-amino-acid/L-tryptophan decarboxylase: APA07_11090.
- 2-trans,6-trans-Farnesal <=> Farnesoic acid. 2-trans,6-trans-Farnesal + NAD+ + H2O <=> Farnesoic acid + NADH + H+ (R08146, EC 1.2.1.3). Catalysed by aldehyde dehydrogenase (NAD+): APA07_20430.
- L-Threonine <=> 2-Oxobutanoate. L-Threonine <=> 2-Oxobutanoate + Ammonia (R00996, EC 4.3.1.19). Catalysed by threonine dehydratase: APA07_09850.
- (Gal)1 (GlcNAc)2 (S)1 <=> (Gal)1 (GlcNAc)1 (S)1. G13074 + H2O <=> G01391 + N-Acetyl-D-glucosamine (R07809, EC 3.2.1.52). Catalysed by hexosaminidase: APA07_04270.
- (Gal)1 (GlcNAc)2 (S)2 <=> (Gal)1 (GlcNAc)1 (S)1. G13073 + H2O <=> G01391 + N-Acetyl-D-glucosamine 6-sulfate (R07810, EC 3.2.1.52). Catalysed by hexosaminidase: APA07_04270.
- S-Adenosyl-L-homocysteine <=> S-Ribosyl-L-homocysteine. S-Adenosyl-L-homocysteine + H2O <=> S-Ribosyl-L-homocysteine + Adenine (R00194, EC 3.2.2.9). Catalysed by adenosylhomocysteine nucleosidase: APA07_01940.
- 7,8-Dihydroneopterin 3'-triphosphate <=> 6-Pyruvoyltetrahydropterin. 7,8-Dihydroneopterin 3'-triphosphate <=> 6-Pyruvoyltetrahydropterin + Triphosphate (R04286, EC 4.2.3.12). Catalysed by 6-pyruvoyltetrahydropterin/6-carboxytetrahydropterin synthase: APA07_11560.
- L-Tyrosine <=> Tyramine. L-Tyrosine <=> Tyramine + CO2 (R00736, EC 4.1.1.28). Catalysed by aromatic-L-amino-acid/L-tryptophan decarboxylase: APA07_11090.
- Ammonia <=> L-Glutamine. ATP + L-Glutamate + Ammonia <=> ADP + Orthophosphate + L-Glutamine (R00253, EC 6.3.1.2). Catalysed by glutamine synthetase: APA07_06310.
- D-Fructuronate <=> D-Mannonate. D-Mannonate + NAD+ <=> D-Fructuronate + NADH + H+ (R02454, EC 1.1.1.57). Catalysed by fructuronate reductase: APA07_40070.
- L-Tyrosine <=> 3-(4-Hydroxyphenyl)pyruvate. L-Tyrosine + 2-Oxoglutarate <=> 3-(4-Hydroxyphenyl)pyruvate + L-Glutamate (R00734, EC 2.6.1.1, 2.6.1.9). Catalysed by aspartate aminotransferase: APA07_19530, APA07_19540, APA07_20750; histidinol-phosphate aminotransferase: APA07_23090.
- 3-Oxopropanoate <=> Acetyl-CoA. 3-Oxopropanoate + CoA + NAD+ <=> Acetyl-CoA + CO2 + NADH + H+ (R00705, EC 1.2.1.18, 1.2.1.27). Catalysed by malonate-semialdehyde dehydrogenase (acetylating) / methylmalonate-semialdehyde dehydrogenase: APA07_13920.
- 3-Oxopropanoate <=> Acetyl-CoA. 3-Oxopropanoate + CoA + NADP+ <=> Acetyl-CoA + CO2 + NADPH + H+ (R00706, EC 1.2.1.18). Catalysed by malonate-semialdehyde dehydrogenase (acetylating) / methylmalonate-semialdehyde dehydrogenase: APA07_13920.
- 4'-Dephosphorylated 1-PEtN-KDO-lipid A <=> H. pylori KDO-lipid A. 4'-Dephosphorylated 1-PEtN-KDO-lipid A + H2O <=> H. pylori KDO-lipid A + (R)-3-(Tetradecanoyloxy)hexadecanoic acid (R12204, EC 3.1.1.-). Catalysed by lipid A 3-O-deacylase: APA07_11830.
- Uracil <=> (Z)-3-Ureidoacrylate peracid. Uracil + Reduced FMN + Oxygen <=> (Z)-3-Ureidoacrylate peracid + FMN (R09936, EC 1.14.99.46). Catalysed by flavin reductase: APA07_14130, ycdH (APA07_22600).
- L-Serine <=> Pyruvate. L-Serine <=> Pyruvate + Ammonia (R00220, EC 4.3.1.19). Catalysed by threonine dehydratase: APA07_09850.
- 3-Aminopropanal <=> beta-Alanine. 3-Aminopropanal + NAD+ + H2O <=> beta-Alanine + NADH + H+ (R00904, EC 1.2.1.3). Catalysed by aldehyde dehydrogenase (NAD+): APA07_20430.
- 8-Amino-7-(carboxyamino)nonanoate <=> Dethiobiotin. 8-Amino-7-(carboxyamino)nonanoate + ATP <=> Dethiobiotin + ADP + Orthophosphate (R12934, EC 6.3.3.3). Catalysed by dethiobiotin synthetase: APA07_10930.
- UDP-2-acetamido-2-deoxy-alpha-D-ribo-hex-3-uluronate <=> UDP-2-acetamido-3-amino-2,3-dideoxy-alpha-D-glucuronate. UDP-2-acetamido-2-deoxy-alpha-D-ribo-hex-3-uluronate + L-Glutamate <=> UDP-2-acetamido-3-amino-2,3-dideoxy-alpha-D-glucuronate + 2-Oxoglutarate (R10141, EC 2.6.1.98). Catalysed by UDP-2-acetamido-2-deoxy-ribo-hexuluronate aminotransferase: degT (APA07_01020).
- Glycolipid 4 <=> Glycolipid 5. UDP-alpha-D-galactofuranose + Glycolipid 4 <=> UDP + Glycolipid 5 (R12080, EC 2.4.1.288). Catalysed by galactofuranosylgalactofuranosylrhamnosyl-N-acetylglucosaminyl-diphospho-decaprenol beta-1,5/1,6-galactofuranosyltransferase: APA07_17560, APA07_17600.
- S-Adenosyl-L-homocysteine <=> L-Homocysteine. S-Adenosyl-L-homocysteine + H2O <=> Adenosine + L-Homocysteine (R00192, EC 3.13.2.1). Catalysed by adenosylhomocysteinase: APA07_07710.
- 1D-myo-Inositol 3-phosphate <=> myo-Inositol. 1D-myo-Inositol 3-phosphate + H2O <=> myo-Inositol + Orthophosphate (R01187, EC 3.1.3.25). Catalysed by myo-inositol-1(or 4)-monophosphatase: APA07_11700, APA07_17820.
- N4-Acetylaminobutanal <=> 4-Acetamidobutanoate. N4-Acetylaminobutanal + NAD+ + H2O <=> 4-Acetamidobutanoate + NADH + H+ (R05050, EC 1.2.1.3). Catalysed by aldehyde dehydrogenase (NAD+): APA07_20430.
- gamma-Glutamyl-gamma-aminobutyraldehyde <=> 4-(L-gamma-Glutamylamino)butanoate. gamma-Glutamyl-gamma-aminobutyraldehyde + NAD+ + H2O <=> 4-(L-gamma-Glutamylamino)butanoate + NADH + H+ (R07417, EC 1.2.1.99). Catalysed by 4-(gamma-glutamylamino)butanal dehydrogenase: APA07_42000.
- gamma-Glutamyl-gamma-aminobutyraldehyde <=> 4-(L-gamma-Glutamylamino)butanoate. gamma-Glutamyl-gamma-aminobutyraldehyde + NADP+ + H2O <=> 4-(L-gamma-Glutamylamino)butanoate + NADPH + H+ (R07418, EC 1.2.1.99). Catalysed by 4-(gamma-glutamylamino)butanal dehydrogenase: APA07_42000.
- 5-Hydroxy-L-tryptophan <=> Serotonin. 5-Hydroxy-L-tryptophan <=> Serotonin + CO2 (R02701, EC 4.1.1.28). Catalysed by aromatic-L-amino-acid/L-tryptophan decarboxylase: APA07_11090.
- 3,4-Dihydroxy-L-phenylalanine <=> Dopamine. 3,4-Dihydroxy-L-phenylalanine <=> Dopamine + CO2 (R02080, EC 4.1.1.28). Catalysed by aromatic-L-amino-acid/L-tryptophan decarboxylase: APA07_11090.
- 1-Acyl-sn-glycerol 3-phosphate <=> Phosphatidate. Phosphatidate + CoA <=> 1-Acyl-sn-glycerol 3-phosphate + Acyl-CoA (R02241, EC 2.3.1.51). Catalysed by 1-acyl-sn-glycerol-3-phosphate acyltransferase: APA07_07720.
- 2,5-Dioxopentanoate <=> 2-Oxoglutarate. 2,5-Dioxopentanoate + NADP+ + H2O <=> 2-Oxoglutarate + NADPH + H+ (R00264, EC 1.2.1.3). Catalysed by aldehyde dehydrogenase (NAD+): APA07_20430.
- (S)-1-Pyrroline-5-carboxylate <=> L-Proline. L-Proline + NAD+ <=> (S)-1-Pyrroline-5-carboxylate + NADH + H+ (R01248, EC 1.5.1.2). Catalysed by pyrroline-5-carboxylate reductase: APA07_26410.
- 1,6-Anhydro-N-acetyl-beta-muramate <=> N-Acetylmuramic acid 6-phosphate. ATP + 1,6-Anhydro-N-acetyl-beta-muramate + H2O <=> ADP + N-Acetylmuramic acid 6-phosphate (R12755, EC 2.7.1.170). Catalysed by anhydro-N-acetylmuramic acid kinase: APA07_21810.
- Prephenate <=> 3-(4-Hydroxyphenyl)pyruvate. Prephenate + NAD+ <=> 3-(4-Hydroxyphenyl)pyruvate + CO2 + NADH + H+ (R01728, EC 1.3.1.12). Catalysed by cyclohexadieny/prephenate dehydrogenase: APA07_02020.
- L-Arogenate <=> L-Tyrosine. L-Arogenate + NAD+ <=> L-Tyrosine + CO2 + NADH + H+ (R00732, EC 1.3.1.43). Catalysed by cyclohexadieny/prephenate dehydrogenase: APA07_02020.
- L-Arogenate <=> L-Phenylalanine. L-Arogenate <=> L-Phenylalanine + H2O + CO2 (R00691, EC 4.2.1.51). Catalysed by prephenate dehydratase: APA07_11870.
- L-Ornithine <=> Putrescine. L-Ornithine <=> Putrescine + CO2 (R00670, EC 4.1.1.17). Catalysed by ornithine decarboxylase: APA07_25160.
- N-Acylsphingosine <=> Glucosylceramide. UDP-glucose + N-Acylsphingosine <=> UDP + Glucosylceramide (R01497, EC 2.4.1.80). Catalysed by ceramide glucosyltransferase: APA07_03950.
- Betaine aldehyde <=> Betaine. Betaine aldehyde + NAD+ + H2O <=> Betaine + NADH + 2 H+ (R02565, EC 1.2.1.8). Catalysed by betaine-aldehyde dehydrogenase: APA07_05810.
- Betaine aldehyde <=> Betaine. Betaine aldehyde + NADP+ + H2O <=> Betaine + NADPH + 2 H+ (R02566, EC 1.2.1.8). Catalysed by betaine-aldehyde dehydrogenase: APA07_05810.
- Nitrite <=> Ammonia. Ammonia + 3 NAD+ + 2 H2O <=> Nitrite + 3 NADH + 3 H+ (R00787, EC 1.7.1.15). Catalysed by nitrite reductase (NADH) large subunit: APA07_42110.
- D-Glucose 1-phosphate <=> D-Glucose 6-phosphate (R08639, EC 5.4.2.2). Catalysed by phosphoglucomutase: APA07_15810.
- Ubiquinone + NADH + H+ => Ubiquinol + NAD+. Ubiquinone + NADH + H+ + 4 H+ <=> Ubiquinol + NAD+ + 4 H+ (R11945, EC 7.1.1.2). Catalysed by NADH-quinone oxidoreductase subunit A: APA07_16430; NADH-quinone oxidoreductase subunit B: APA07_16420; NADH-quinone oxidoreductase subunit C: APA07_16410; NADH-quinone oxidoreductase subunit D: APA07_16400; NADH-quinone oxidoreductase subunit E: APA07_16390; NADH-quinone oxidoreductase subunit F: APA07_16380; NADH-quinone oxidoreductase subunit G: APA07_16370; NADH-quinone oxidoreductase subunit H: APA07_16360; NADH-quinone oxidoreductase subunit I: APA07_16350; NADH-quinone oxidoreductase subunit J: APA07_16340; NADH-quinone oxidoreductase subunit K: APA07_16330; NADH-quinone oxidoreductase subunit L: APA07_16320; NADH-quinone oxidoreductase subunit M: APA07_07420; NADH-quinone oxidoreductase subunit N: APA07_16310.
- D-Ribose 5-phosphate <=> 5-Phospho-alpha-D-ribose 1-diphosphate. ATP + D-Ribose 5-phosphate <=> AMP + 5-Phospho-alpha-D-ribose 1-diphosphate (R01049, EC 2.7.6.1). Catalysed by ribose-phosphate pyrophosphokinase: APA07_04120.
- 2-Oxoadipate <=> Glutaryl-CoA. 2-Oxoadipate + CoA + NAD+ <=> Glutaryl-CoA + CO2 + NADH + H+ (R01933, EC 1.2.1.-). Catalysed by dihydrolipoyl dehydrogenase: APA07_07680, APA07_12150; 2-oxoglutarate dehydrogenase E2 component (dihydrolipoamide succinyltransferase): APA07_07670.
- Malonyl-[acyl-carrier protein] + Hexadecanoyl-[acp] <=> 3-Oxostearoyl-[acp]. Hexadecanoyl-[acp] + Malonyl-[acyl-carrier protein] <=> 3-Oxostearoyl-[acp] + Acyl-carrier protein + CO2 (R07762, EC 2.3.1.179). Catalysed by 3-oxoacyl-[acyl-carrier-protein] synthase II: APA07_11730.
- 3-Oxostearoyl-[acp] <=> (3R)-3-Hydroxyoctadecanoyl-[acyl-carrier protein]. 3-Oxostearoyl-[acp] + NADPH + H+ <=> (3R)-3-Hydroxyoctadecanoyl-[acyl-carrier protein] + NADP+ (R07763, EC 1.1.1.100). Catalysed by 3-oxoacyl-[acyl-carrier protein] reductase: APA07_03300, APA07_05720, APA07_11750, APA07_22030, APA07_41590.
- (3R)-3-Hydroxyoctadecanoyl-[acyl-carrier protein] <=> (2E)-Octadecenoyl-[acp]. (3R)-3-Hydroxyoctadecanoyl-[acyl-carrier protein] <=> (2E)-Octadecenoyl-[acp] + H2O (R07764, EC 2.3.1.-, 4.2.1.-). Catalysed by 3-hydroxyacyl-[acyl-carrier-protein] dehydratase: fabZ.
- (2E)-Octadecenoyl-[acp] <=> Octadecanoyl-[acyl-carrier protein]. (2E)-Octadecenoyl-[acp] + NADH + H+ <=> Octadecanoyl-[acyl-carrier protein] + NAD+ (R07765, EC 1.3.1.9). Catalysed by enoyl-[acyl-carrier protein] reductase I: APA07_11520; enoyl-[acyl-carrier protein] reductase II: APA07_11280.
- Retinol <=> Retinal. Retinol + NAD+ <=> Retinal + NADH + H+ (R02124, EC 1.1.1.1). Catalysed by S-(hydroxymethyl)glutathione dehydrogenase / alcohol dehydrogenase: APA07_12700; alcohol dehydrogenase, propanol-preferring: APA07_00250, APA07_08590.
- CoA <=> Acyl-carrier protein. CoA + Apo-[acyl-carrier protein] <=> Adenosine 3',5'-bisphosphate + Acyl-carrier protein (R01625, EC 2.7.8.7). Catalysed by holo-[acyl-carrier protein] synthase: APA07_06460.
- Pantetheine 4'-phosphate <=> Dephospho-CoA. Dephospho-CoA + H2O <=> Pantetheine 4'-phosphate + AMP (R03036, EC 3.6.1.9). Catalysed by nucleoside triphosphate diphosphatase: mazG (APA07_03320).
- Butanoyl-CoA <=> Acetoacetyl-CoA. Butanoyl-CoA + Acetoacetate <=> Butanoic acid + Acetoacetyl-CoA (R01365, EC 2.8.3.9). Catalysed by acetate CoA/acetoacetate CoA-transferase beta subunit: APA07_05690.
- Acetoacetyl-CoA <=> Acetoacetate. Acetoacetyl-CoA + Acetate <=> Acetoacetate + Acetyl-CoA (R01359, EC 2.8.3.8). Catalysed by acetate CoA/acetoacetate CoA-transferase beta subunit: APA07_05690.
- 3-Oxopropanoate <=> beta-Alanine. L-Alanine + 3-Oxopropanoate <=> Pyruvate + beta-Alanine (R00907, EC 2.6.1.18). Catalysed by beta-alanine--pyruvate transaminase: APA07_21580.
- 3-Oxopropanoate <=> beta-Alanine. beta-Alanine + 2-Oxoglutarate <=> 3-Oxopropanoate + L-Glutamate (R00908, EC 2.6.1.19). Catalysed by 4-aminobutyrate aminotransferase / (S)-3-amino-2-methylpropionate transaminase / 5-aminovalerate transaminase: APA07_25330.
- Propanoyl-CoA <=> Propanoyl phosphate. Propanoyl-CoA + Orthophosphate <=> Propanoyl phosphate + CoA (R00921, EC 2.3.1.8). Catalysed by phosphate acetyltransferase: APA07_14710.
- 2,5-Dichloro-4-oxohex-2-enedioate <=> 2,5-Dichloro-carboxymethylenebut-2-en-4-olide. 2,5-Dichloro-carboxymethylenebut-2-en-4-olide + H2O <=> 2,5-Dichloro-4-oxohex-2-enedioate (R06835, EC 3.1.1.45). Catalysed by carboxymethylenebutenolidase: APA07_17850.
- L-Glutamate <=> L-Glutamine. L-Glutamine + H2O <=> L-Glutamate + Ammonia (R00256, EC 3.5.1.2, 6.3.5.5). Catalysed by carbamoyl-phosphate synthase large subunit: APA07_09870; carbamoyl-phosphate synthase small subunit: APA07_09880; phosphoribosylformylglycinamidine synthase subunit PurQ / glutaminase: APA07_12030.
- L-Glutamate <=> D-Glutamate (R00260, EC 5.1.1.3). Catalysed by glutamate racemase: APA07_10640.
- 2-Oxoglutarate <=> L-Glutamate. 2 L-Glutamate + NADP+ <=> L-Glutamine + 2-Oxoglutarate + NADPH + H+ (R00114, EC 1.4.1.13). Catalysed by glutamate synthase (NADPH) large chain: APA07_19810; glutamate synthase (NADPH) small chain: APA07_19820.
- L-Glutamate <=> (S)-1-Pyrroline-5-carboxylate. (S)-1-Pyrroline-5-carboxylate + NAD+ + 2 H2O <=> L-Glutamate + NADH + H+ (R00707, EC 1.2.1.88). Catalysed by RHH-type transcriptional regulator, proline utilization regulon repressor / proline dehydrogenase / delta 1-pyrroline-5-carboxylate dehydrogenase: APA07_07050.
- (4R)-4-Hydroxy-2-oxoglutarate <=> L-erythro-4-Hydroxyglutamate. L-erythro-4-Hydroxyglutamate + 2-Oxoglutarate <=> (4R)-4-Hydroxy-2-oxoglutarate + L-Glutamate (R05052, EC 2.6.1.1). Catalysed by aspartate aminotransferase: APA07_19530, APA07_19540, APA07_20750.
- L-erythro-4-Hydroxyglutamate <=> L-1-Pyrroline-3-hydroxy-5-carboxylate. L-1-Pyrroline-3-hydroxy-5-carboxylate + NAD+ + 2 H2O <=> L-erythro-4-Hydroxyglutamate + NADH + H+ (R04444, EC 1.2.1.88). Catalysed by RHH-type transcriptional regulator, proline utilization regulon repressor / proline dehydrogenase / delta 1-pyrroline-5-carboxylate dehydrogenase: APA07_07050.
- L-erythro-4-Hydroxyglutamate <=> L-1-Pyrroline-3-hydroxy-5-carboxylate. L-1-Pyrroline-3-hydroxy-5-carboxylate + NADP+ + 2 H2O <=> L-erythro-4-Hydroxyglutamate + NADPH + H+ (R04445, EC 1.2.1.88). Catalysed by RHH-type transcriptional regulator, proline utilization regulon repressor / proline dehydrogenase / delta 1-pyrroline-5-carboxylate dehydrogenase: APA07_07050.
- L-erythro-4-Hydroxyglutamate <=> L-4-Hydroxyglutamate semialdehyde. L-erythro-4-Hydroxyglutamate + NADH + H+ <=> L-4-Hydroxyglutamate semialdehyde + NAD+ + H2O (R05051, EC 1.2.1.88). Catalysed by RHH-type transcriptional regulator, proline utilization regulon repressor / proline dehydrogenase / delta 1-pyrroline-5-carboxylate dehydrogenase: APA07_07050.
- Glycolaldehyde <=> Glycolate. Glycolaldehyde + NAD+ + H2O <=> Glycolate + NADH + H+ (R01333, EC 1.2.1.21). Catalysed by lactaldehyde dehydrogenase / glycolaldehyde dehydrogenase: APA07_04640.
- Glycine <=> L-Threonine. L-Threonine <=> Glycine + Acetaldehyde (R00751, EC 4.1.2.48). Catalysed by threonine aldolase: APA07_03700.
- alpha-Aminopropiononitrile <=> Alanine. alpha-Aminopropiononitrile + 2 H2O <=> Alanine + Ammonia (R03542, EC 3.5.5.1). Catalysed by nitrilase: APA07_41660.
- gamma-Amino-gamma-cyanobutanoate <=> Glutamate. gamma-Amino-gamma-cyanobutanoate + 2 H2O <=> Glutamate + Ammonia (R01887, EC 3.5.5.1). Catalysed by nitrilase: APA07_41660.
- Acetate <=> Acetyl adenylate. ATP + Acetate <=> Diphosphate + Acetyl adenylate (R00316, EC 6.2.1.1). Catalysed by acetyl-CoA synthetase: APA07_03620, APA07_07080.
- Acetyl adenylate <=> Acetyl-CoA. Acetyl adenylate + CoA <=> AMP + Acetyl-CoA (R00236, EC 6.2.1.1). Catalysed by acetyl-CoA synthetase: APA07_03620, APA07_07080.
- Acetaldehyde <=> Acetate. Acetaldehyde + NAD+ + H2O <=> Acetate + NADH + H+ (R00710, EC 1.2.1.3). Catalysed by aldehyde dehydrogenase (NAD+): APA07_20430.
- alpha-D-Ribose 1,2-cyclic phosphate 5-phosphate <=> D-Ribose 1,5-bisphosphate. alpha-D-Ribose 1,2-cyclic phosphate 5-phosphate + H2O <=> D-Ribose 1,5-bisphosphate (R10205, EC 3.1.4.55). Catalysed by phosphoribosyl 1,2-cyclic phosphate phosphodiesterase: APA07_11490.
- (S)-Lactate <=> Lactoyl-CoA. Lactoyl-CoA + Propanoate <=> (S)-Lactate + Propanoyl-CoA (R01449, EC 2.8.3.1). Catalysed by propionate CoA-transferase: APA07_05650.
- Methylglyoxal <=> Pyruvate. Methylglyoxal + NAD+ + H2O <=> Pyruvate + NADH + H+ (R00203, EC 1.2.1.22). Catalysed by lactaldehyde dehydrogenase / glycolaldehyde dehydrogenase: APA07_04640.
- Pyruvate <=> (R)-Lactate. (R)-Lactate + 2 Ferricytochrome c <=> Pyruvate + 2 Ferrocytochrome c + 2 H+ (R00197, EC 1.1.2.4). Catalysed by D-lactate dehydrogenase (cytochrome): APA07_21930.
- Pyruvate <=> (R)-Lactate. (R)-Lactate + NAD+ <=> Pyruvate + NADH + H+ (R00704, EC 1.1.1.28). Catalysed by D-lactate dehydrogenase (quinone): APA07_20440.
- Pyruvate <=> L-Cysteine. L-Cysteine + H2O <=> Hydrogen sulfide + Pyruvate + Ammonia (R00782, EC 4.4.1.13). Catalysed by cysteine-S-conjugate beta-lyase: APA07_11930.

This pathway is Metabolic pathways - Acetobacter pasteurianus IFO 3283-07.
KEGG pathway apu01100
